modelPP_galactosidase (edkerk/pcSecYeastSpecies): Reactions with no subsystem (part 44 of 115)
Organism: Komagataella phaffii GS115
18090 reactions and 849 genes.

8466. PAS chr1-4 0037 M8 GLNG Golgi N linked glycosylation I sec Och1p complex
   GDP-D-mannose + PAS_chr1-4_0037_M8 => GDP + PAS_chr1-4_0037_M8_GNG_G1  (Golgi)

8467. PAS chr1-4 0037 M8 GLNG Golgi N linked glycosylation II sec MPOLI complex
   1.8 GDP-D-mannose + PAS_chr1-4_0037_M8_GNG_G1 => 1.8 GDP + PAS_chr1-4_0037_M8_GNG_G2  (Golgi)

8468. PAS chr1-4 0037 M8 GLNG Golgi N linked glycosylation III sec MPoLII complex
   6 GDP-D-mannose + PAS_chr1-4_0037_M8_GNG_G2 => 6 GDP + PAS_chr1-4_0037_M8_GNG_G3  (Golgi)

8469. PAS chr1-4 0037 M8 GLNG Golgi N linked glycosylation II sec Mnn2pA complex
   0.2 GDP-D-mannose + PAS_chr1-4_0037_M8_GNG_G3 => 0.2 GDP + PAS_chr1-4_0037_M8_GNG_G4  (Golgi)

8470. PAS_chr1-4_0037_M8_GNG_G4 Mature
   PAS_chr1-4_0037_M8_GNG_G4 => PAS_chr1-4_0037_M8_GNG_G4_mature  (Golgi)

8471. PAS chr1-4 0037 M8 GLNG Golgi N linked glycosylation II sec Mnn2pB complex
   0.2 GDP-D-mannose + PAS_chr1-4_0037_M8_GNG_G3 => 0.2 GDP + PAS_chr1-4_0037_M8_GNG_G4  (Golgi)

8472. PAS chr1-4 0037 M8 GLNG Golgi N linked glycosylation II sec Mnn2pC complex
   0.2 GDP-D-mannose + PAS_chr1-4_0037_M8_GNG_G3 => 0.2 GDP + PAS_chr1-4_0037_M8_GNG_G4  (Golgi)

8473. PAS_chr1-4_0091 folding into m
   PAS_chr1-4_0091_peptide => PAS_chr1-4_0091_folding  (mitochondrion)

8474. PAS_chr1-4_0091 Misfolding
   PAS_chr1-4_0091_folding => PAS_chr1-4_0091_misfolding  (mitochondrion)

8475. PAS_chr1-4_0091 Misfolding
   PAS_chr1-4_0091_misfolding => PAS_chr1-4_0091_subunit  (mitochondrion)

8476. PAS_chr1-4_0629_degradation_misfolding_c
   PAS_chr1-4_0629_misfolding => PAS_chr1-4_0629_subunit  (cytoplasm)

8477. r_PAS_chr1-4_0629_subunit_degradation
   595 H2O + 595 ATP + PAS_chr1-4_0629_subunit => 595 H+ + 595 Phosphate + 14 L-Glutamine + 14 L-Glutamate + 595 ADP + 2 L-Methionine + 44 L-Serine + 31 L-Alanine + 12 L-Aspartate + 34 Glycine + 25 L-Asparagine + 9 L-Arginine + 6 L-Tryptophan + 39 L-Phenylalanine + 19 L-Lysine + 19 L-Tyrosine + 25 L-Threonine + 3 L-Cysteine + 68 L-Leucine + L-Histidine + 42 L-Valine + 19 L-Proline + 33 L-Isoleucine  (cytoplasm)

8478. PAS chr1-4 0629 OG M1 M8 GLNG Golgi N linked glycosylation I sec Och1p complex
   2 GDP-D-mannose + PAS_chr1-4_0629_OG_M1_M8 => 2 GDP + PAS_chr1-4_0629_OG_M1_M8_GNG_G1  (Golgi)

8479. PAS chr1-4 0629 OG M1 M8 GLNG Golgi N linked glycosylation II sec MPOLI complex
   3.6 GDP-D-mannose + PAS_chr1-4_0629_OG_M1_M8_GNG_G1 => 3.6 GDP + PAS_chr1-4_0629_OG_M1_M8_GNG_G2  (Golgi)

8480. PAS chr1-4 0629 OG M1 M8 GLNG Golgi N linked glycosylation III sec MPoLII complex
   12 GDP-D-mannose + PAS_chr1-4_0629_OG_M1_M8_GNG_G2 => 12 GDP + PAS_chr1-4_0629_OG_M1_M8_GNG_G3  (Golgi)

8481. PAS chr1-4 0629 OG M1 M8 GLNG Golgi N linked glycosylation II sec Mnn2pA complex
   0.4 GDP-D-mannose + PAS_chr1-4_0629_OG_M1_M8_GNG_G3 => 0.4 GDP + PAS_chr1-4_0629_OG_M1_M8_GNG_G4  (Golgi)

8482. PAS chr1-4 0629 OG M1 M8 GNG G4 GLOG Golgi O linked manosylation I sec KTR complex
   2 GDP-D-mannose + PAS_chr1-4_0629_OG_M1_M8_GNG_G4 => 2 GDP + PAS_chr1-4_0629_OG_M1_M8_GNG_G4_GOG_G1  (Golgi)

8483. PAS_chr1-4_0629_OG_M1_M8_GNG_G4_GOG_G1 Mature
   PAS_chr1-4_0629_OG_M1_M8_GNG_G4_GOG_G1 => PAS_chr1-4_0629_OG_M1_M8_GNG_G4_GOG_G1_mature  (Golgi)

8484. PAS chr1-4 0629 OG M1 M8 GLNG Golgi N linked glycosylation II sec Mnn2pB complex
   0.4 GDP-D-mannose + PAS_chr1-4_0629_OG_M1_M8_GNG_G3 => 0.4 GDP + PAS_chr1-4_0629_OG_M1_M8_GNG_G4  (Golgi)

8485. PAS chr1-4 0629 OG M1 M8 GLNG Golgi N linked glycosylation II sec Mnn2pC complex
   0.4 GDP-D-mannose + PAS_chr1-4_0629_OG_M1_M8_GNG_G3 => 0.4 GDP + PAS_chr1-4_0629_OG_M1_M8_GNG_G4  (Golgi)

8486. PAS_chr2-1_0039 folding into v
   PAS_chr2-1_0039_peptide => PAS_chr2-1_0039_folding  (vacuole)

8487. sec_Arf1p_Sec3p_Sec5p_Sec6p_Sec8p_Sec10p_Sec15p_Exo70p_Exo84p_Sec4p_Chc1p_Clc1p_complex_formation
   PAS_chr3_1229_folding [vacuole] + PAS_chr2-2_0087_folding [Golgi] + PAS_chr1-4_0158_folding [cytoplasm] + PAS_chr1-4_0546_folding [cytoplasm] + PAS_chr1-4_0550_folding [cytoplasm] + PAS_chr1-4_0452_folding [cytoplasm] + PAS_chr2-1_0039_folding [vacuole] + PAS_chr1-4_0334_folding [cytoplasm] + PAS_chr2-1_0297_folding [cytoplasm] + PAS_chr4_0695_folding [cytoplasm] + PAS_chr4_0078_folding [cytoplasm] + PAS_chr3_0143_folding [cytoplasm] => sec_Arf1p_Sec3p_Sec5p_Sec6p_Sec8p_Sec10p_Sec15p_Exo70p_Exo84p_Sec4p_Chc1p_Clc1p_complex [cytoplasm]

8488. PAS_chr2-1_0039 Misfolding
   PAS_chr2-1_0039_folding => PAS_chr2-1_0039_misfolding  (vacuole)

8489. PAS_chr2-1_0039 Misfolding
   PAS_chr2-1_0039_misfolding => PAS_chr2-1_0039_subunit  (vacuole)

8490. PAS_chr2-1_0287_degradation_misfolding_c
   PAS_chr2-1_0287_misfolding => PAS_chr2-1_0287_subunit  (cytoplasm)

8491. r_PAS_chr2-1_0287_subunit_degradation
   405 H2O + 405 ATP + PAS_chr2-1_0287_subunit => 405 H+ + 405 Phosphate + 13 L-Glutamine + 10 L-Glutamate + 405 ADP + 9 L-Methionine + 24 L-Serine + 14 L-Alanine + 9 L-Aspartate + 22 Glycine + 13 L-Asparagine + 14 L-Arginine + 5 L-Tryptophan + 28 L-Phenylalanine + 17 L-Lysine + 19 L-Tyrosine + 15 L-Threonine + 37 L-Leucine + 4 L-Histidine + 25 L-Valine + 11 L-Proline + 24 L-Isoleucine  (cytoplasm)

8492. PAS chr2-1 0287 OG M1 M8 GLNG Golgi N linked glycosylation I sec Och1p complex
   GDP-D-mannose + PAS_chr2-1_0287_OG_M1_M8 => GDP + PAS_chr2-1_0287_OG_M1_M8_GNG_G1  (Golgi)

8493. PAS chr2-1 0287 OG M1 M8 GLNG Golgi N linked glycosylation II sec MPOLI complex
   1.8 GDP-D-mannose + PAS_chr2-1_0287_OG_M1_M8_GNG_G1 => 1.8 GDP + PAS_chr2-1_0287_OG_M1_M8_GNG_G2  (Golgi)

8494. PAS chr2-1 0287 OG M1 M8 GLNG Golgi N linked glycosylation III sec MPoLII complex
   6 GDP-D-mannose + PAS_chr2-1_0287_OG_M1_M8_GNG_G2 => 6 GDP + PAS_chr2-1_0287_OG_M1_M8_GNG_G3  (Golgi)

8495. PAS chr2-1 0287 OG M1 M8 GLNG Golgi N linked glycosylation II sec Mnn2pA complex
   0.2 GDP-D-mannose + PAS_chr2-1_0287_OG_M1_M8_GNG_G3 => 0.2 GDP + PAS_chr2-1_0287_OG_M1_M8_GNG_G4  (Golgi)

8496. PAS chr2-1 0287 OG M1 M8 GNG G4 GLOG Golgi O linked manosylation I sec KTR complex
   2 GDP-D-mannose + PAS_chr2-1_0287_OG_M1_M8_GNG_G4 => 2 GDP + PAS_chr2-1_0287_OG_M1_M8_GNG_G4_GOG_G1  (Golgi)

8497. PAS_chr2-1_0287_OG_M1_M8_GNG_G4_GOG_G1 Mature
   PAS_chr2-1_0287_OG_M1_M8_GNG_G4_GOG_G1 => PAS_chr2-1_0287_OG_M1_M8_GNG_G4_GOG_G1_mature  (Golgi)

8498. PAS chr2-1 0287 OG M1 M8 GLNG Golgi N linked glycosylation II sec Mnn2pB complex
   0.2 GDP-D-mannose + PAS_chr2-1_0287_OG_M1_M8_GNG_G3 => 0.2 GDP + PAS_chr2-1_0287_OG_M1_M8_GNG_G4  (Golgi)

8499. PAS chr2-1 0287 OG M1 M8 GLNG Golgi N linked glycosylation II sec Mnn2pC complex
   0.2 GDP-D-mannose + PAS_chr2-1_0287_OG_M1_M8_GNG_G3 => 0.2 GDP + PAS_chr2-1_0287_OG_M1_M8_GNG_G4  (Golgi)

8500. PAS_chr2-1_0379_degradation_misfolding_c
   PAS_chr2-1_0379_misfolding => PAS_chr2-1_0379_subunit  (cytoplasm)

8501. r_PAS_chr2-1_0379_subunit_degradation
   725 H2O + 725 ATP + PAS_chr2-1_0379_subunit => 725 H+ + 725 Phosphate + 22 L-Glutamine + 35 L-Glutamate + 725 ADP + 8 L-Methionine + 50 L-Serine + 29 L-Alanine + 39 L-Aspartate + 41 Glycine + 28 L-Asparagine + 17 L-Arginine + 4 L-Tryptophan + 26 L-Phenylalanine + 52 L-Lysine + 12 L-Tyrosine + 42 L-Threonine + 4 L-Cysteine + 56 L-Leucine + 7 L-Histidine + 43 L-Valine + 16 L-Proline + 28 L-Isoleucine  (cytoplasm)

8502. PAS chr2-1 0379 M8 GLNG Golgi N linked glycosylation I sec Och1p complex
   2 GDP-D-mannose + PAS_chr2-1_0379_M8 => 2 GDP + PAS_chr2-1_0379_M8_GNG_G1  (Golgi)

8503. PAS chr2-1 0379 M8 GLNG Golgi N linked glycosylation II sec MPOLI complex
   3.6 GDP-D-mannose + PAS_chr2-1_0379_M8_GNG_G1 => 3.6 GDP + PAS_chr2-1_0379_M8_GNG_G2  (Golgi)

8504. PAS chr2-1 0379 M8 GLNG Golgi N linked glycosylation III sec MPoLII complex
   12 GDP-D-mannose + PAS_chr2-1_0379_M8_GNG_G2 => 12 GDP + PAS_chr2-1_0379_M8_GNG_G3  (Golgi)

8505. PAS chr2-1 0379 M8 GLNG Golgi N linked glycosylation II sec Mnn2pA complex
   0.4 GDP-D-mannose + PAS_chr2-1_0379_M8_GNG_G3 => 0.4 GDP + PAS_chr2-1_0379_M8_GNG_G4  (Golgi)

8506. PAS_chr2-1_0379_M8_GNG_G4 Mature
   PAS_chr2-1_0379_M8_GNG_G4 => PAS_chr2-1_0379_M8_GNG_G4_mature  (Golgi)

8507. PAS chr2-1 0379 M8 GLNG Golgi N linked glycosylation II sec Mnn2pB complex
   0.4 GDP-D-mannose + PAS_chr2-1_0379_M8_GNG_G3 => 0.4 GDP + PAS_chr2-1_0379_M8_GNG_G4  (Golgi)

8508. PAS chr2-1 0379 M8 GLNG Golgi N linked glycosylation II sec Mnn2pC complex
   0.4 GDP-D-mannose + PAS_chr2-1_0379_M8_GNG_G3 => 0.4 GDP + PAS_chr2-1_0379_M8_GNG_G4  (Golgi)

8509. PAS_chr2-1_0417_degradation_misfolding_c
   PAS_chr2-1_0417_misfolding => PAS_chr2-1_0417_subunit  (cytoplasm)

8510. r_PAS_chr2-1_0417_subunit_degradation
   763 H2O + 763 ATP + PAS_chr2-1_0417_subunit => 763 H+ + 763 Phosphate + 14 L-Glutamine + 39 L-Glutamate + 763 ADP + 11 L-Methionine + 48 L-Serine + 22 L-Alanine + 35 L-Aspartate + 25 Glycine + 37 L-Asparagine + 25 L-Arginine + 9 L-Tryptophan + 27 L-Phenylalanine + 35 L-Lysine + 27 L-Tyrosine + 44 L-Threonine + 8 L-Cysteine + 61 L-Leucine + 11 L-Histidine + 40 L-Valine + 38 L-Proline + 32 L-Isoleucine  (cytoplasm)

8511. PAS chr2-1 0417 OG M1 M8 GLNG Golgi N linked glycosylation I sec Och1p complex
   2 GDP-D-mannose + PAS_chr2-1_0417_OG_M1_M8 => 2 GDP + PAS_chr2-1_0417_OG_M1_M8_GNG_G1  (Golgi)

8512. PAS chr2-1 0417 OG M1 M8 GLNG Golgi N linked glycosylation II sec MPOLI complex
   3.6 GDP-D-mannose + PAS_chr2-1_0417_OG_M1_M8_GNG_G1 => 3.6 GDP + PAS_chr2-1_0417_OG_M1_M8_GNG_G2  (Golgi)

8513. PAS chr2-1 0417 OG M1 M8 GLNG Golgi N linked glycosylation III sec MPoLII complex
   12 GDP-D-mannose + PAS_chr2-1_0417_OG_M1_M8_GNG_G2 => 12 GDP + PAS_chr2-1_0417_OG_M1_M8_GNG_G3  (Golgi)

8514. PAS chr2-1 0417 OG M1 M8 GLNG Golgi N linked glycosylation II sec Mnn2pA complex
   0.4 GDP-D-mannose + PAS_chr2-1_0417_OG_M1_M8_GNG_G3 => 0.4 GDP + PAS_chr2-1_0417_OG_M1_M8_GNG_G4  (Golgi)

8515. PAS chr2-1 0417 OG M1 M8 GNG G4 GLOG Golgi O linked manosylation I sec KTR complex
   2 GDP-D-mannose + PAS_chr2-1_0417_OG_M1_M8_GNG_G4 => 2 GDP + PAS_chr2-1_0417_OG_M1_M8_GNG_G4_GOG_G1  (Golgi)

8516. PAS_chr2-1_0417_OG_M1_M8_GNG_G4_GOG_G1 Mature
   PAS_chr2-1_0417_OG_M1_M8_GNG_G4_GOG_G1 => PAS_chr2-1_0417_OG_M1_M8_GNG_G4_GOG_G1_mature  (Golgi)

8517. PAS chr2-1 0417 OG M1 M8 GLNG Golgi N linked glycosylation II sec Mnn2pB complex
   0.4 GDP-D-mannose + PAS_chr2-1_0417_OG_M1_M8_GNG_G3 => 0.4 GDP + PAS_chr2-1_0417_OG_M1_M8_GNG_G4  (Golgi)

8518. PAS chr2-1 0417 OG M1 M8 GLNG Golgi N linked glycosylation II sec Mnn2pC complex
   0.4 GDP-D-mannose + PAS_chr2-1_0417_OG_M1_M8_GNG_G3 => 0.4 GDP + PAS_chr2-1_0417_OG_M1_M8_GNG_G4  (Golgi)

8519. PAS chr2-1 0433 ERAD misfold sec Kar2p complex
   5 ATP + 5 H2O + PAS_chr2-1_0433 => 5 ADP + 5 Phosphate + 5 H+ + PAS_chr2-1_0433_misf  (endoplasmic reticulum)

8520. PAS_chr2-1_0433_ERAD2B
   PAS_chr2-1_0433_misf => PAS_chr2-1_0433_misf_G1  (endoplasmic reticulum)

8521. PAS_chr2-1_0433_ER no real function3
   PAS_chr2-1_0433_misf_G1 => PAS_chr2-1_0433_misf_G2  (endoplasmic reticulum)

8522. PAS_chr2-1_0433_ER no real function4
   PAS_chr2-1_0433_misf_G2 => PAS_chr2-1_0433_misf_G3  (endoplasmic reticulum)

8523. PAS chr2-1 0433 GPImisfoldII
   PAS_chr2-1_0433_misf_G3 => PAS_chr2-1_0433_misf_G4  (endoplasmic reticulum)

8524. PAS chr2-1 0433 sec Ubc6p Ubc7p Hrd1p Hrd3p Der1p complex
   PAS_chr2-1_0433_misf_G4 => PAS_chr2-1_0433_misf_G5  (endoplasmic reticulum)

8525. PAS_chr2-1_0433_ERADM2_sec_Ubc6p_Ubc7p_Doa10p_complex
   PAS_chr2-1_0433_misf_G4 => PAS_chr2-1_0433_misf_G5  (endoplasmic reticulum)

8526. PAS_chr2-1_0433_cycle_accumulation
   PAS_chr2-1_0433_misf => PAS_chr2-1_0433_misf2  (endoplasmic reticulum)

8527. PAS chr2-1 0433 cycle accumulation sec acc kar2p complex
   50 ATP + 50 H2O + PAS_chr2-1_0433_misf2 => 50 ADP + 50 Phosphate + 50 H+ + PAS_chr2-1_0433_misfolding_acc  (endoplasmic reticulum)

8528. PAS chr2-1 0433 ERAD sec Dsk2p Rad23p Uba1p complex
   PAS_chr2-1_0433_misf_G6 => PAS_chr2-1_0433_misfolding  (cytoplasm)

8529. PAS_chr2-1_0433_degradation_misfolding_c
   PAS_chr2-1_0433_misfolding => PAS_chr2-1_0433_subunit  (cytoplasm)

8530. r_PAS_chr2-1_0433_subunit_degradation
   222 H2O + 222 ATP + PAS_chr2-1_0433_subunit => 222 H+ + 222 Phosphate + 12 L-Glutamine + 18 L-Glutamate + 222 ADP + 3 L-Methionine + 4 L-Serine + 13 L-Alanine + 7 L-Aspartate + 5 Glycine + 5 L-Asparagine + 13 L-Arginine + 2 L-Tryptophan + 8 L-Phenylalanine + 15 L-Lysine + 7 L-Tyrosine + 5 L-Threonine + L-Cysteine + 21 L-Leucine + 8 L-Valine + 8 L-Proline + 17 L-Isoleucine  (cytoplasm)

8531. PAS_chr2-1_0433_COPII_TransM_ERGL1B_sec_Sec12p_Sar1p_Sec23p_Sec24p_Bet1p_Bos1p_complex Pre budding complex forming for soluble proteins
   H2O + GTP + PAS_chr2-1_0433 => Phosphate + H+ + GDP + PAS_chr2-1_0433_COP_coated  (endoplasmic reticulum)

8532. PAS_chr2-1_0433_COPII_TransM_ERGL1B_sec_Sec12p_Sar1p_Shl23p_Lst1p_Bet1p_Bos1p_complex Pre budding complex forming for soluble proteins
   H2O + GTP + PAS_chr2-1_0433 => Phosphate + H+ + GDP + PAS_chr2-1_0433_COP_coated  (endoplasmic reticulum)

8533. PAS_chr2-1_0433 Mature
   PAS_chr2-1_0433 => PAS_chr2-1_0433_mature  (Golgi)

8534. PAS chr2-1 0546 ERAD misfold sec Kar2p complex
   6 ATP + 6 H2O + PAS_chr2-1_0546 => 6 ADP + 6 Phosphate + 6 H+ + PAS_chr2-1_0546_misf  (endoplasmic reticulum)

8535. PAS_chr2-1_0546_ERAD2B
   PAS_chr2-1_0546_misf => PAS_chr2-1_0546_misf_G1  (endoplasmic reticulum)

8536. PAS_chr2-1_0546_ER no real function3
   PAS_chr2-1_0546_misf_G1 => PAS_chr2-1_0546_misf_G2  (endoplasmic reticulum)

8537. PAS_chr2-1_0546_ER no real function4
   PAS_chr2-1_0546_misf_G2 => PAS_chr2-1_0546_misf_G3  (endoplasmic reticulum)

8538. PAS chr2-1 0546 GPImisfoldII
   PAS_chr2-1_0546_misf_G3 => PAS_chr2-1_0546_misf_G4  (endoplasmic reticulum)

8539. PAS chr2-1 0546 sec Ubc6p Ubc7p Hrd1p Hrd3p Der1p complex
   PAS_chr2-1_0546_misf_G4 => PAS_chr2-1_0546_misf_G5  (endoplasmic reticulum)

8540. PAS_chr2-1_0546_ERADM2_sec_Ubc6p_Ubc7p_Doa10p_complex
   PAS_chr2-1_0546_misf_G4 => PAS_chr2-1_0546_misf_G5  (endoplasmic reticulum)

8541. PAS_chr2-1_0546_cycle_accumulation
   PAS_chr2-1_0546_misf => PAS_chr2-1_0546_misf2  (endoplasmic reticulum)

8542. PAS chr2-1 0546 cycle accumulation sec acc kar2p complex
   60 ATP + 60 H2O + PAS_chr2-1_0546_misf2 => 60 ADP + 60 Phosphate + 60 H+ + PAS_chr2-1_0546_misfolding_acc  (endoplasmic reticulum)

8543. PAS chr2-1 0546 ERAD sec Dsk2p Rad23p Uba1p complex
   PAS_chr2-1_0546_misf_G6 => PAS_chr2-1_0546_misfolding  (cytoplasm)

8544. PAS_chr2-1_0546_degradation_misfolding_c
   PAS_chr2-1_0546_misfolding => PAS_chr2-1_0546_subunit  (cytoplasm)

8545. r_PAS_chr2-1_0546_subunit_degradation
   261 H2O + 261 ATP + PAS_chr2-1_0546_subunit => 261 H+ + 261 Phosphate + 11 L-Glutamine + 7 L-Glutamate + 261 ADP + 10 L-Methionine + 19 L-Serine + 11 L-Alanine + 5 L-Aspartate + 10 Glycine + 7 L-Asparagine + 10 L-Arginine + 6 L-Tryptophan + 19 L-Phenylalanine + 3 L-Lysine + 9 L-Tyrosine + 6 L-Threonine + 2 L-Cysteine + 26 L-Leucine + 7 L-Histidine + 12 L-Valine + 7 L-Proline + 15 L-Isoleucine  (cytoplasm)

8546. PAS_chr2-1_0546_COPII_TransM_ERGL1B_sec_Sec12p_Sar1p_Sec23p_Sec24p_Bet1p_Bos1p_complex Pre budding complex forming for soluble proteins
   H2O + GTP + PAS_chr2-1_0546 => Phosphate + H+ + GDP + PAS_chr2-1_0546_COP_coated  (endoplasmic reticulum)

8547. PAS_chr2-1_0546_COPII_TransM_ERGL1B_sec_Sec12p_Sar1p_Shl23p_Lst1p_Bet1p_Bos1p_complex Pre budding complex forming for soluble proteins
   H2O + GTP + PAS_chr2-1_0546 => Phosphate + H+ + GDP + PAS_chr2-1_0546_COP_coated  (endoplasmic reticulum)

8548. PAS_chr2-1_0546 Mature
   PAS_chr2-1_0546 => PAS_chr2-1_0546_mature  (Golgi)

8549. PAS chr2-1 0564 ERAD misfold sec Kar2p complex
   6 ATP + 6 H2O + PAS_chr2-1_0564 => 6 ADP + 6 Phosphate + 6 H+ + PAS_chr2-1_0564_misf  (endoplasmic reticulum)

8550. PAS_chr2-1_0564_ERAD2B
   PAS_chr2-1_0564_misf => PAS_chr2-1_0564_misf_G1  (endoplasmic reticulum)

8551. PAS_chr2-1_0564_ER no real function3
   PAS_chr2-1_0564_misf_G1 => PAS_chr2-1_0564_misf_G2  (endoplasmic reticulum)

8552. PAS_chr2-1_0564_ER no real function4
   PAS_chr2-1_0564_misf_G2 => PAS_chr2-1_0564_misf_G3  (endoplasmic reticulum)

8553. PAS chr2-1 0564 GPImisfoldII
   PAS_chr2-1_0564_misf_G3 => PAS_chr2-1_0564_misf_G4  (endoplasmic reticulum)

8554. PAS chr2-1 0564 sec Ubc6p Ubc7p Hrd1p Hrd3p Der1p complex
   PAS_chr2-1_0564_misf_G4 => PAS_chr2-1_0564_misf_G5  (endoplasmic reticulum)

8555. PAS_chr2-1_0564_ERADM2_sec_Ubc6p_Ubc7p_Doa10p_complex
   PAS_chr2-1_0564_misf_G4 => PAS_chr2-1_0564_misf_G5  (endoplasmic reticulum)

8556. PAS_chr2-1_0564_cycle_accumulation
   PAS_chr2-1_0564_misf => PAS_chr2-1_0564_misf2  (endoplasmic reticulum)

8557. PAS chr2-1 0564 cycle accumulation sec acc kar2p complex
   60 ATP + 60 H2O + PAS_chr2-1_0564_misf2 => 60 ADP + 60 Phosphate + 60 H+ + PAS_chr2-1_0564_misfolding_acc  (endoplasmic reticulum)

8558. PAS chr2-1 0564 ERAD sec Dsk2p Rad23p Uba1p complex
   PAS_chr2-1_0564_misf_G6 => PAS_chr2-1_0564_misfolding  (cytoplasm)

8559. PAS_chr2-1_0564_degradation_misfolding_c
   PAS_chr2-1_0564_misfolding => PAS_chr2-1_0564_subunit  (cytoplasm)

8560. r_PAS_chr2-1_0564_subunit_degradation
   254 H2O + 254 ATP + PAS_chr2-1_0564_subunit => 254 H+ + 254 Phosphate + 8 L-Glutamine + 19 L-Glutamate + 254 ADP + 2 L-Methionine + 11 L-Serine + 8 L-Alanine + 10 L-Aspartate + 6 Glycine + 11 L-Asparagine + 12 L-Arginine + 3 L-Tryptophan + 14 L-Phenylalanine + 17 L-Lysine + 7 L-Tyrosine + 14 L-Threonine + 2 L-Cysteine + 18 L-Leucine + 7 L-Histidine + 19 L-Valine + 3 L-Proline + 6 L-Isoleucine  (cytoplasm)

8561. PAS_chr2-1_0564_COPII_TransM_ERGL1B_sec_Sec12p_Sar1p_Sec23p_Sec24p_Bet1p_Bos1p_complex Pre budding complex forming for soluble proteins
   H2O + GTP + PAS_chr2-1_0564 => Phosphate + H+ + GDP + PAS_chr2-1_0564_COP_coated  (endoplasmic reticulum)

8562. PAS_chr2-1_0564_COPII_TransM_ERGL1B_sec_Sec12p_Sar1p_Shl23p_Lst1p_Bet1p_Bos1p_complex Pre budding complex forming for soluble proteins
   H2O + GTP + PAS_chr2-1_0564 => Phosphate + H+ + GDP + PAS_chr2-1_0564_COP_coated  (endoplasmic reticulum)

8563. PAS_chr2-1_0564 Mature
   PAS_chr2-1_0564 => PAS_chr2-1_0564_mature  (Golgi)

8564. PAS_chr2-1_0572_degradation_misfolding_c
   PAS_chr2-1_0572_misfolding => PAS_chr2-1_0572_subunit  (cytoplasm)

8565. r_PAS_chr2-1_0572_subunit_degradation
   553 H2O + 553 ATP + PAS_chr2-1_0572_subunit => 553 H+ + 553 Phosphate + 13 L-Glutamine + 36 L-Glutamate + 553 ADP + 11 L-Methionine + 30 L-Serine + 35 L-Alanine + 32 L-Aspartate + 30 Glycine + 21 L-Asparagine + 19 L-Arginine + 4 L-Tryptophan + 15 L-Phenylalanine + 38 L-Lysine + 13 L-Tyrosine + 23 L-Threonine + 3 L-Cysteine + 38 L-Leucine + 4 L-Histidine + 22 L-Valine + 19 L-Proline + 21 L-Isoleucine  (cytoplasm)

8566. PAS chr2-1 0572 M8 GLNG Golgi N linked glycosylation I sec Och1p complex
   GDP-D-mannose + PAS_chr2-1_0572_M8 => GDP + PAS_chr2-1_0572_M8_GNG_G1  (Golgi)

8567. PAS chr2-1 0572 M8 GLNG Golgi N linked glycosylation II sec MPOLI complex
   1.8 GDP-D-mannose + PAS_chr2-1_0572_M8_GNG_G1 => 1.8 GDP + PAS_chr2-1_0572_M8_GNG_G2  (Golgi)

8568. PAS chr2-1 0572 M8 GLNG Golgi N linked glycosylation III sec MPoLII complex
   6 GDP-D-mannose + PAS_chr2-1_0572_M8_GNG_G2 => 6 GDP + PAS_chr2-1_0572_M8_GNG_G3  (Golgi)

8569. PAS chr2-1 0572 M8 GLNG Golgi N linked glycosylation II sec Mnn2pA complex
   0.2 GDP-D-mannose + PAS_chr2-1_0572_M8_GNG_G3 => 0.2 GDP + PAS_chr2-1_0572_M8_GNG_G4  (Golgi)

8570. PAS_chr2-1_0572_M8_GNG_G4 Mature
   PAS_chr2-1_0572_M8_GNG_G4 => PAS_chr2-1_0572_M8_GNG_G4_mature  (Golgi)

8571. PAS chr2-1 0572 M8 GLNG Golgi N linked glycosylation II sec Mnn2pB complex
   0.2 GDP-D-mannose + PAS_chr2-1_0572_M8_GNG_G3 => 0.2 GDP + PAS_chr2-1_0572_M8_GNG_G4  (Golgi)

8572. PAS chr2-1 0572 M8 GLNG Golgi N linked glycosylation II sec Mnn2pC complex
   0.2 GDP-D-mannose + PAS_chr2-1_0572_M8_GNG_G3 => 0.2 GDP + PAS_chr2-1_0572_M8_GNG_G4  (Golgi)

8573. PAS_chr2-1_0589_degradation_misfolding_c
   PAS_chr2-1_0589_misfolding => PAS_chr2-1_0589_subunit  (cytoplasm)

8574. r_PAS_chr2-1_0589_subunit_degradation
   200 H2O + 200 ATP + PAS_chr2-1_0589_subunit => 200 H+ + 200 Phosphate + 5 L-Glutamine + 10 L-Glutamate + 200 ADP + 2 L-Methionine + 7 L-Serine + 8 L-Alanine + 8 L-Aspartate + 10 Glycine + 11 L-Asparagine + 4 L-Arginine + L-Tryptophan + 7 L-Phenylalanine + 14 L-Lysine + 12 L-Tyrosine + 8 L-Threonine + 20 L-Leucine + 2 L-Histidine + 9 L-Valine + 3 L-Proline + 14 L-Isoleucine  (cytoplasm)

8575. PAS chr2-1 0589 M8 GLNG Golgi N linked glycosylation I sec Och1p complex
   GDP-D-mannose + PAS_chr2-1_0589_M8 => GDP + PAS_chr2-1_0589_M8_GNG_G1  (Golgi)

8576. PAS chr2-1 0589 M8 GLNG Golgi N linked glycosylation II sec MPOLI complex
   1.8 GDP-D-mannose + PAS_chr2-1_0589_M8_GNG_G1 => 1.8 GDP + PAS_chr2-1_0589_M8_GNG_G2  (Golgi)

8577. PAS chr2-1 0589 M8 GLNG Golgi N linked glycosylation III sec MPoLII complex
   6 GDP-D-mannose + PAS_chr2-1_0589_M8_GNG_G2 => 6 GDP + PAS_chr2-1_0589_M8_GNG_G3  (Golgi)

8578. PAS chr2-1 0589 M8 GLNG Golgi N linked glycosylation II sec Mnn2pA complex
   0.2 GDP-D-mannose + PAS_chr2-1_0589_M8_GNG_G3 => 0.2 GDP + PAS_chr2-1_0589_M8_GNG_G4  (Golgi)

8579. PAS_chr2-1_0589_M8_GNG_G4 Mature
   PAS_chr2-1_0589_M8_GNG_G4 => PAS_chr2-1_0589_M8_GNG_G4_mature  (Golgi)

8580. PAS chr2-1 0589 M8 GLNG Golgi N linked glycosylation II sec Mnn2pB complex
   0.2 GDP-D-mannose + PAS_chr2-1_0589_M8_GNG_G3 => 0.2 GDP + PAS_chr2-1_0589_M8_GNG_G4  (Golgi)

8581. PAS chr2-1 0589 M8 GLNG Golgi N linked glycosylation II sec Mnn2pC complex
   0.2 GDP-D-mannose + PAS_chr2-1_0589_M8_GNG_G3 => 0.2 GDP + PAS_chr2-1_0589_M8_GNG_G4  (Golgi)

8582. PAS chr2-1 0633 ERAD misfold sec Kar2p complex
   5 ATP + 5 H2O + PAS_chr2-1_0633 => 5 ADP + 5 Phosphate + 5 H+ + PAS_chr2-1_0633_misf  (endoplasmic reticulum)

8583. PAS_chr2-1_0633_ERAD2B
   PAS_chr2-1_0633_misf => PAS_chr2-1_0633_misf_G1  (endoplasmic reticulum)

8584. PAS_chr2-1_0633_ER no real function3
   PAS_chr2-1_0633_misf_G1 => PAS_chr2-1_0633_misf_G2  (endoplasmic reticulum)

8585. PAS_chr2-1_0633_ER no real function4
   PAS_chr2-1_0633_misf_G2 => PAS_chr2-1_0633_misf_G3  (endoplasmic reticulum)

8586. PAS chr2-1 0633 GPImisfoldII
   PAS_chr2-1_0633_misf_G3 => PAS_chr2-1_0633_misf_G4  (endoplasmic reticulum)

8587. PAS_chr2-1_0633_Survaliancecplx formation of misfoled protein_Yos9p_Hrd3p_Hrd1p_Usa1p_Der1p
   PAS_chr2-1_0633_misf_G4 => PAS_chr2-1_0633_misf_G5  (endoplasmic reticulum)

8588. PAS_chr2-1_0633_cycle_accumulation
   PAS_chr2-1_0633_misf => PAS_chr2-1_0633_misf2  (endoplasmic reticulum)

8589. PAS chr2-1 0633 cycle accumulation sec acc kar2p complex
   50 ATP + 50 H2O + PAS_chr2-1_0633_misf2 => 50 ADP + 50 Phosphate + 50 H+ + PAS_chr2-1_0633_misfolding_acc  (endoplasmic reticulum)

8590. PAS chr2-1 0633 ERAD sec Dsk2p Rad23p Uba1p complex
   PAS_chr2-1_0633_misf_G6 => PAS_chr2-1_0633_misfolding  (cytoplasm)

8591. PAS_chr2-1_0633_degradation_misfolding_c
   PAS_chr2-1_0633_misfolding => PAS_chr2-1_0633_subunit  (cytoplasm)

8592. r_PAS_chr2-1_0633_subunit_degradation
   236 H2O + 236 ATP + PAS_chr2-1_0633_subunit => 236 H+ + 236 Phosphate + 8 L-Glutamine + 11 L-Glutamate + 236 ADP + 2 L-Methionine + 17 L-Serine + 4 L-Alanine + 11 L-Aspartate + 8 Glycine + 12 L-Asparagine + 10 L-Arginine + 2 L-Tryptophan + 11 L-Phenylalanine + 11 L-Lysine + 6 L-Tyrosine + 14 L-Threonine + 2 L-Cysteine + 10 L-Leucine + 6 L-Histidine + 22 L-Valine + 6 L-Proline + 10 L-Isoleucine  (cytoplasm)

8593. PAS_chr2-1_0633_s_COPII_normal_ERGL1A_sec_Sec12p_Sar1p_Sec23p_Sec24p_Erv29p_Bet1p_Bos1p_complex Pre budding complex forming for soluble proteins
   H2O + GTP + PAS_chr2-1_0633 => Phosphate + H+ + GDP + PAS_chr2-1_0633_COP_coated  (endoplasmic reticulum)

8594. PAS_chr2-1_0633_s_COPII_normal_ERGL1A_sec_Sec12p_Sar1p_Shl23p_Lst1p_Erv29p_Bet1p_Bos1p_complex Pre budding complex forming for soluble proteins
   H2O + GTP + PAS_chr2-1_0633 => Phosphate + H+ + GDP + PAS_chr2-1_0633_COP_coated  (endoplasmic reticulum)

8595. PAS_chr2-1_0633 Mature
   PAS_chr2-1_0633 => PAS_chr2-1_0633_mature  (Golgi)

8596. PAS_chr2-1_0636_degradation_misfolding_c
   PAS_chr2-1_0636_misfolding => PAS_chr2-1_0636_subunit  (cytoplasm)

8597. r_PAS_chr2-1_0636_subunit_degradation
   288 H2O + 288 ATP + PAS_chr2-1_0636_subunit => 288 H+ + 288 Phosphate + 11 L-Glutamine + 13 L-Glutamate + 288 ADP + 5 L-Methionine + 14 L-Serine + 7 L-Alanine + 15 L-Aspartate + 10 Glycine + 20 L-Asparagine + 6 L-Arginine + 2 L-Tryptophan + 14 L-Phenylalanine + 16 L-Lysine + 7 L-Tyrosine + 10 L-Threonine + 4 L-Cysteine + 30 L-Leucine + 7 L-Histidine + 10 L-Valine + 7 L-Proline + 15 L-Isoleucine  (cytoplasm)

8598. PAS chr2-1 0636 M8 GLNG Golgi N linked glycosylation I sec Och1p complex
   GDP-D-mannose + PAS_chr2-1_0636_M8 => GDP + PAS_chr2-1_0636_M8_GNG_G1  (Golgi)

8599. PAS chr2-1 0636 M8 GLNG Golgi N linked glycosylation II sec MPOLI complex
   1.8 GDP-D-mannose + PAS_chr2-1_0636_M8_GNG_G1 => 1.8 GDP + PAS_chr2-1_0636_M8_GNG_G2  (Golgi)

8600. PAS chr2-1 0636 M8 GLNG Golgi N linked glycosylation III sec MPoLII complex
   6 GDP-D-mannose + PAS_chr2-1_0636_M8_GNG_G2 => 6 GDP + PAS_chr2-1_0636_M8_GNG_G3  (Golgi)

8601. PAS chr2-1 0636 M8 GLNG Golgi N linked glycosylation II sec Mnn2pA complex
   0.2 GDP-D-mannose + PAS_chr2-1_0636_M8_GNG_G3 => 0.2 GDP + PAS_chr2-1_0636_M8_GNG_G4  (Golgi)

8602. PAS_chr2-1_0636_M8_GNG_G4 Mature
   PAS_chr2-1_0636_M8_GNG_G4 => PAS_chr2-1_0636_M8_GNG_G4_mature  (Golgi)

8603. PAS chr2-1 0636 M8 GLNG Golgi N linked glycosylation II sec Mnn2pB complex
   0.2 GDP-D-mannose + PAS_chr2-1_0636_M8_GNG_G3 => 0.2 GDP + PAS_chr2-1_0636_M8_GNG_G4  (Golgi)

8604. PAS chr2-1 0636 M8 GLNG Golgi N linked glycosylation II sec Mnn2pC complex
   0.2 GDP-D-mannose + PAS_chr2-1_0636_M8_GNG_G3 => 0.2 GDP + PAS_chr2-1_0636_M8_GNG_G4  (Golgi)

8605. PAS chr2-1 0644 ERAD misfold sec Kar2p complex
   7 ATP + 7 H2O + PAS_chr2-1_0644 => 7 ADP + 7 Phosphate + 7 H+ + PAS_chr2-1_0644_misf  (endoplasmic reticulum)

8606. PAS_chr2-1_0644_ERAD2B
   PAS_chr2-1_0644_misf => PAS_chr2-1_0644_misf_G1  (endoplasmic reticulum)

8607. PAS_chr2-1_0644_ER no real function3
   PAS_chr2-1_0644_misf_G1 => PAS_chr2-1_0644_misf_G2  (endoplasmic reticulum)

8608. PAS_chr2-1_0644_ER no real function4
   PAS_chr2-1_0644_misf_G2 => PAS_chr2-1_0644_misf_G3  (endoplasmic reticulum)

8609. PAS chr2-1 0644 GPImisfoldII
   PAS_chr2-1_0644_misf_G3 => PAS_chr2-1_0644_misf_G4  (endoplasmic reticulum)

8610. PAS_chr2-1_0644_Survaliancecplx formation of misfoled protein_Yos9p_Hrd3p_Hrd1p_Usa1p_Der1p
   PAS_chr2-1_0644_misf_G4 => PAS_chr2-1_0644_misf_G5  (endoplasmic reticulum)

8611. PAS_chr2-1_0644_cycle_accumulation
   PAS_chr2-1_0644_misf => PAS_chr2-1_0644_misf2  (endoplasmic reticulum)

8612. PAS chr2-1 0644 cycle accumulation sec acc kar2p complex
   70 ATP + 70 H2O + PAS_chr2-1_0644_misf2 => 70 ADP + 70 Phosphate + 70 H+ + PAS_chr2-1_0644_misfolding_acc  (endoplasmic reticulum)

8613. PAS chr2-1 0644 ERAD sec Dsk2p Rad23p Uba1p complex
   PAS_chr2-1_0644_misf_G6 => PAS_chr2-1_0644_misfolding  (cytoplasm)

8614. PAS_chr2-1_0644_degradation_misfolding_c
   PAS_chr2-1_0644_misfolding => PAS_chr2-1_0644_subunit  (cytoplasm)

8615. r_PAS_chr2-1_0644_subunit_degradation
   386 H2O + 386 ATP + PAS_chr2-1_0644_subunit => 386 H+ + 386 Phosphate + 7 L-Glutamine + 26 L-Glutamate + 386 ADP + 3 L-Methionine + 24 L-Serine + 46 L-Alanine + 25 L-Aspartate + 10 Glycine + 13 L-Asparagine + 13 L-Arginine + 3 L-Tryptophan + 16 L-Phenylalanine + 29 L-Lysine + 14 L-Tyrosine + 5 L-Threonine + 6 L-Cysteine + 28 L-Leucine + 3 L-Histidine + 8 L-Valine + 6 L-Proline + 13 L-Isoleucine  (cytoplasm)

8616. PAS_chr2-1_0644_s_COPII_normal_ERGL1A_sec_Sec12p_Sar1p_Sec23p_Sec24p_Erv29p_Bet1p_Bos1p_complex Pre budding complex forming for soluble proteins
   H2O + GTP + PAS_chr2-1_0644 => Phosphate + H+ + GDP + PAS_chr2-1_0644_COP_coated  (endoplasmic reticulum)

8617. PAS_chr2-1_0644_s_COPII_normal_ERGL1A_sec_Sec12p_Sar1p_Shl23p_Lst1p_Erv29p_Bet1p_Bos1p_complex Pre budding complex forming for soluble proteins
   H2O + GTP + PAS_chr2-1_0644 => Phosphate + H+ + GDP + PAS_chr2-1_0644_COP_coated  (endoplasmic reticulum)

8618. PAS_chr2-1_0644 Mature
   PAS_chr2-1_0644 => PAS_chr2-1_0644_mature  (Golgi)

8619. PAS_chr2-1_0699_degradation_misfolding_c
   PAS_chr2-1_0699_misfolding => PAS_chr2-1_0699_subunit  (cytoplasm)

8620. r_PAS_chr2-1_0699_subunit_degradation
   1376 H2O + 1376 ATP + PAS_chr2-1_0699_subunit => 1376 H+ + 1376 Phosphate + 41 L-Glutamine + 52 L-Glutamate + 1376 ADP + 23 L-Methionine + 118 L-Serine + 48 L-Alanine + 42 L-Aspartate + 41 Glycine + 56 L-Asparagine + 43 L-Arginine + 13 L-Tryptophan + 60 L-Phenylalanine + 43 L-Lysine + 46 L-Tyrosine + 54 L-Threonine + 14 L-Cysteine + 137 L-Leucine + 25 L-Histidine + 77 L-Valine + 55 L-Proline + 72 L-Isoleucine  (cytoplasm)

8621. PAS chr2-1 0699 M8 GLNG Golgi N linked glycosylation I sec Och1p complex
   4 GDP-D-mannose + PAS_chr2-1_0699_M8 => 4 GDP + PAS_chr2-1_0699_M8_GNG_G1  (Golgi)

8622. PAS chr2-1 0699 M8 GLNG Golgi N linked glycosylation II sec MPOLI complex
   7.2 GDP-D-mannose + PAS_chr2-1_0699_M8_GNG_G1 => 7.2 GDP + PAS_chr2-1_0699_M8_GNG_G2  (Golgi)

8623. PAS chr2-1 0699 M8 GLNG Golgi N linked glycosylation III sec MPoLII complex
   24 GDP-D-mannose + PAS_chr2-1_0699_M8_GNG_G2 => 24 GDP + PAS_chr2-1_0699_M8_GNG_G3  (Golgi)

8624. PAS chr2-1 0699 M8 GLNG Golgi N linked glycosylation II sec Mnn2pA complex
   0.8 GDP-D-mannose + PAS_chr2-1_0699_M8_GNG_G3 => 0.8 GDP + PAS_chr2-1_0699_M8_GNG_G4  (Golgi)

8625. PAS_chr2-1_0699_M8_GNG_G4 Mature
   PAS_chr2-1_0699_M8_GNG_G4 => PAS_chr2-1_0699_M8_GNG_G4_mature  (Golgi)

8626. PAS chr2-1 0699 M8 GLNG Golgi N linked glycosylation II sec Mnn2pB complex
   0.8 GDP-D-mannose + PAS_chr2-1_0699_M8_GNG_G3 => 0.8 GDP + PAS_chr2-1_0699_M8_GNG_G4  (Golgi)

8627. PAS chr2-1 0699 M8 GLNG Golgi N linked glycosylation II sec Mnn2pC complex
   0.8 GDP-D-mannose + PAS_chr2-1_0699_M8_GNG_G3 => 0.8 GDP + PAS_chr2-1_0699_M8_GNG_G4  (Golgi)

8628. PAS_chr2-1_0772_degradation_misfolding_c
   PAS_chr2-1_0772_misfolding => PAS_chr2-1_0772_subunit  (cytoplasm)

8629. r_PAS_chr2-1_0772_subunit_degradation
   564 H2O + 564 ATP + PAS_chr2-1_0772_subunit => 564 H+ + 564 Phosphate + 15 L-Glutamine + 26 L-Glutamate + 564 ADP + 13 L-Methionine + 33 L-Serine + 23 L-Alanine + 31 L-Aspartate + 28 Glycine + 19 L-Asparagine + 19 L-Arginine + 8 L-Tryptophan + 27 L-Phenylalanine + 25 L-Lysine + 17 L-Tyrosine + 19 L-Threonine + 2 L-Cysteine + 45 L-Leucine + 14 L-Histidine + 28 L-Valine + 20 L-Proline + 23 L-Isoleucine  (cytoplasm)

8630. PAS chr2-1 0772 M8 GLNG Golgi N linked glycosylation I sec Och1p complex
   GDP-D-mannose + PAS_chr2-1_0772_M8 => GDP + PAS_chr2-1_0772_M8_GNG_G1  (Golgi)

8631. PAS chr2-1 0772 M8 GLNG Golgi N linked glycosylation II sec MPOLI complex
   1.8 GDP-D-mannose + PAS_chr2-1_0772_M8_GNG_G1 => 1.8 GDP + PAS_chr2-1_0772_M8_GNG_G2  (Golgi)

8632. PAS chr2-1 0772 M8 GLNG Golgi N linked glycosylation III sec MPoLII complex
   6 GDP-D-mannose + PAS_chr2-1_0772_M8_GNG_G2 => 6 GDP + PAS_chr2-1_0772_M8_GNG_G3  (Golgi)

8633. PAS chr2-1 0772 M8 GLNG Golgi N linked glycosylation II sec Mnn2pA complex
   0.2 GDP-D-mannose + PAS_chr2-1_0772_M8_GNG_G3 => 0.2 GDP + PAS_chr2-1_0772_M8_GNG_G4  (Golgi)

8634. PAS_chr2-1_0772_M8_GNG_G4 Mature
   PAS_chr2-1_0772_M8_GNG_G4 => PAS_chr2-1_0772_M8_GNG_G4_mature  (Golgi)

8635. PAS chr2-1 0772 M8 GLNG Golgi N linked glycosylation II sec Mnn2pB complex
   0.2 GDP-D-mannose + PAS_chr2-1_0772_M8_GNG_G3 => 0.2 GDP + PAS_chr2-1_0772_M8_GNG_G4  (Golgi)

8636. PAS chr2-1 0772 M8 GLNG Golgi N linked glycosylation II sec Mnn2pC complex
   0.2 GDP-D-mannose + PAS_chr2-1_0772_M8_GNG_G3 => 0.2 GDP + PAS_chr2-1_0772_M8_GNG_G4  (Golgi)

8637. PAS chr2-2 0087 ERAD misfold sec Kar2p complex
   5 ATP + 5 H2O + PAS_chr2-2_0087 => 5 ADP + 5 Phosphate + 5 H+ + PAS_chr2-2_0087_misf  (endoplasmic reticulum)

8638. PAS_chr2-2_0087_ERAD2B
   PAS_chr2-2_0087_misf => PAS_chr2-2_0087_misf_G1  (endoplasmic reticulum)

8639. PAS_chr2-2_0087_ER no real function3
   PAS_chr2-2_0087_misf_G1 => PAS_chr2-2_0087_misf_G2  (endoplasmic reticulum)

8640. PAS_chr2-2_0087_ER no real function4
   PAS_chr2-2_0087_misf_G2 => PAS_chr2-2_0087_misf_G3  (endoplasmic reticulum)

8641. PAS chr2-2 0087 GPImisfoldII
   PAS_chr2-2_0087_misf_G3 => PAS_chr2-2_0087_misf_G4  (endoplasmic reticulum)

8642. PAS_chr2-2_0087_Survaliancecplx formation of misfoled protein_Yos9p_Hrd3p_Hrd1p_Usa1p_Der1p
   PAS_chr2-2_0087_misf_G4 => PAS_chr2-2_0087_misf_G5  (endoplasmic reticulum)

8643. PAS_chr2-2_0087_cycle_accumulation
   PAS_chr2-2_0087_misf => PAS_chr2-2_0087_misf2  (endoplasmic reticulum)

8644. PAS chr2-2 0087 cycle accumulation sec acc kar2p complex
   50 ATP + 50 H2O + PAS_chr2-2_0087_misf2 => 50 ADP + 50 Phosphate + 50 H+ + PAS_chr2-2_0087_misfolding_acc  (endoplasmic reticulum)

8645. PAS chr2-2 0087 ERAD sec Dsk2p Rad23p Uba1p complex
   PAS_chr2-2_0087_misf_G6 => PAS_chr2-2_0087_misfolding  (cytoplasm)

8646. PAS_chr2-2_0087_degradation_misfolding_c
   PAS_chr2-2_0087_misfolding => PAS_chr2-2_0087_subunit  (cytoplasm)

8647. r_PAS_chr2-2_0087_subunit_degradation
   235 H2O + 235 ATP + PAS_chr2-2_0087_subunit => 235 H+ + 235 Phosphate + 6 L-Glutamine + 12 L-Glutamate + 235 ADP + 5 L-Methionine + 9 L-Serine + 12 L-Alanine + 11 L-Aspartate + 12 Glycine + 13 L-Asparagine + 10 L-Arginine + 4 L-Tryptophan + 8 L-Phenylalanine + 10 L-Lysine + 5 L-Tyrosine + 9 L-Threonine + L-Cysteine + 24 L-Leucine + 4 L-Histidine + 13 L-Valine + 4 L-Proline + 10 L-Isoleucine  (cytoplasm)

8648. PAS_chr2-2_0087_s_COPII_normal_ERGL1A_sec_Sec12p_Sar1p_Sec23p_Sec24p_Erv29p_Bet1p_Bos1p_complex Pre budding complex forming for soluble proteins
   H2O + GTP + PAS_chr2-2_0087 => Phosphate + H+ + GDP + PAS_chr2-2_0087_COP_coated  (endoplasmic reticulum)

8649. PAS_chr2-2_0087_s_COPII_normal_ERGL1A_sec_Sec12p_Sar1p_Shl23p_Lst1p_Erv29p_Bet1p_Bos1p_complex Pre budding complex forming for soluble proteins
   H2O + GTP + PAS_chr2-2_0087 => Phosphate + H+ + GDP + PAS_chr2-2_0087_COP_coated  (endoplasmic reticulum)

8650. PAS_chr2-2_0087 Mature
   PAS_chr2-2_0087 => PAS_chr2-2_0087_mature  (Golgi)

8651. PAS chr2-2 0087 mature transportFromGolgiToOthercompartment
   PAS_chr2-2_0087_mature => PAS_chr2-2_0087_folding  (Golgi)

8652. sec_Arf1p_Gea2p_Rer1p_Erd2p_Cop1p_Sec26p_Sec27p_Sec21p_Ret2p_Sec28p_Ret3p_complex_formation
   PAS_chr2-2_0087_folding [Golgi] + PAS_chr1-4_0432_folding [cytoplasm] + PAS_chr1-3_0236_folding [endoplasmic reticulum membrane] + PAS_chr4_0775_folding [endoplasmic reticulum membrane] + PAS_chr1-1_0294_folding [cytoplasm] + PAS_chr4_0798_folding [cytoplasm] + PAS_chr1-1_0181_folding [cytoplasm] + PAS_chr4_0225_folding [cytoplasm] + PAS_chr1-1_0035_folding [cytoplasm] + PAS_chr3_0690_folding [cytoplasm] + PAS_chr1-4_0317_folding [cytoplasm] => sec_Arf1p_Gea2p_Rer1p_Erd2p_Cop1p_Sec26p_Sec27p_Sec21p_Ret2p_Sec28p_Ret3p_complex [Golgi membrane]

8653. sec_Gga1p_Gga2p_Arf1p_Apl4p_Apl2p_Apm1p_Aps1p_Chc1p_Clc1p_Pep12p_Vps45p_Vps5p_Swa2p_complex_formation
   PAS_chr2-2_0087_folding [Golgi] + PAS_chr1-4_0158_folding [cytoplasm] + PAS_chr1-4_0546_folding [cytoplasm] + PAS_chr4_0746_folding [cytoplasm] + 2 PAS_chr4_0297_folding [cytoplasm] + PAS_chr2-1_0537_folding [cytoplasm] + PAS_chr1-4_0010_folding [cytoplasm] + PAS_chr4_0852_folding [cytoplasm] + PAS_chr1-3_0140_folding [cytoplasm] + PAS_chr1-3_0209_folding [vacuolar membrane] + PAS_chr1-1_0150_folding [cytoplasm] + PAS_chr3_0990_folding [cytoplasm] => sec_Gga1p_Gga2p_Arf1p_Apl4p_Apl2p_Apm1p_Aps1p_Chc1p_Clc1p_Pep12p_Vps45p_Vps5p_Swa2p_complex [cytoplasm]

8654. sec_Arf1p_Pep12p_Swa2p_Chc1p_Clc1p_Apl4p_Apl2p_Apm1p_Aps1p_complex_formation
   PAS_chr2-2_0087_folding [Golgi] + PAS_chr1-4_0158_folding [cytoplasm] + PAS_chr1-4_0546_folding [cytoplasm] + PAS_chr4_0746_folding [cytoplasm] + PAS_chr2-1_0537_folding [cytoplasm] + PAS_chr1-4_0010_folding [cytoplasm] + PAS_chr4_0852_folding [cytoplasm] + PAS_chr1-3_0140_folding [cytoplasm] + PAS_chr1-3_0209_folding [vacuolar membrane] => sec_Arf1p_Pep12p_Swa2p_Chc1p_Clc1p_Apl4p_Apl2p_Apm1p_Aps1p_complex [cytoplasm]

8655. PAS chr2-2 0114 ERAD misfold sec Kar2p complex
   9 ATP + 9 H2O + PAS_chr2-2_0114 => 9 ADP + 9 Phosphate + 9 H+ + PAS_chr2-2_0114_misf  (endoplasmic reticulum)

8656. PAS_chr2-2_0114_ERAD2B
   PAS_chr2-2_0114_misf => PAS_chr2-2_0114_misf_G1  (endoplasmic reticulum)

8657. PAS_chr2-2_0114_ER no real function3
   PAS_chr2-2_0114_misf_G1 => PAS_chr2-2_0114_misf_G2  (endoplasmic reticulum)

8658. PAS_chr2-2_0114_ER no real function4
   PAS_chr2-2_0114_misf_G2 => PAS_chr2-2_0114_misf_G3  (endoplasmic reticulum)

8659. PAS chr2-2 0114 GPImisfoldII
   PAS_chr2-2_0114_misf_G3 => PAS_chr2-2_0114_misf_G4  (endoplasmic reticulum)

8660. PAS chr2-2 0114 sec Ubc6p Ubc7p Hrd1p Hrd3p Der1p complex
   PAS_chr2-2_0114_misf_G4 => PAS_chr2-2_0114_misf_G5  (endoplasmic reticulum)

8661. PAS_chr2-2_0114_ERADM2_sec_Ubc6p_Ubc7p_Doa10p_complex
   PAS_chr2-2_0114_misf_G4 => PAS_chr2-2_0114_misf_G5  (endoplasmic reticulum)

8662. PAS_chr2-2_0114_cycle_accumulation
   PAS_chr2-2_0114_misf => PAS_chr2-2_0114_misf2  (endoplasmic reticulum)

8663. PAS chr2-2 0114 cycle accumulation sec acc kar2p complex
   90 ATP + 90 H2O + PAS_chr2-2_0114_misf2 => 90 ADP + 90 Phosphate + 90 H+ + PAS_chr2-2_0114_misfolding_acc  (endoplasmic reticulum)

8664. PAS chr2-2 0114 ERAD sec Dsk2p Rad23p Uba1p complex
   PAS_chr2-2_0114_misf_G6 => PAS_chr2-2_0114_misfolding  (cytoplasm)

8665. PAS_chr2-2_0114_degradation_misfolding_c
   PAS_chr2-2_0114_misfolding => PAS_chr2-2_0114_subunit  (cytoplasm)

8666. r_PAS_chr2-2_0114_subunit_degradation
   462 H2O + 462 ATP + PAS_chr2-2_0114_subunit => 462 H+ + 462 Phosphate + 16 L-Glutamine + 15 L-Glutamate + 462 ADP + 5 L-Methionine + 19 L-Serine + 17 L-Alanine + 13 L-Aspartate + 21 Glycine + 19 L-Asparagine + 23 L-Arginine + 13 L-Tryptophan + 26 L-Phenylalanine + 22 L-Lysine + 19 L-Tyrosine + 18 L-Threonine + 11 L-Cysteine + 39 L-Leucine + 7 L-Histidine + 20 L-Valine + 12 L-Proline + 22 L-Isoleucine  (cytoplasm)